Nucleotide metabolism - Simkania negevensis
KEGG pathway sng01232
Organism: Simkania negevensis (Prokaryotes > Bacteria > Chlamydiota > Simkania)
The steps and any description are KEGG's general ones. This genome's genes are matched to them by orthology.
Class: Pathway map

Deoxyribonucleotide biosynthesis, ADP/GDP/CDP/UDP => dATP/dGTP/dCTP/dUTP (module M00053, complete in this genome):
1) ADP => dADP. dADP + Thioredoxin disulfide + H2O <=> Thioredoxin + ADP (R02017, EC 1.17.4.1). Catalysed by ribonucleoside-diphosphate reductase alpha chain: nrdA (SNE_A16560); ribonucleoside-diphosphate reductase beta chain: nrdB (SNE_A16570).
2) dADP <=> dATP. ATP + dADP <=> ADP + dATP (R01137, EC 2.7.4.6). Catalysed by nucleoside-diphosphate kinase: ndk (SNE_A19480).
3) New starting compound: GDP => dGDP. dGDP + Thioredoxin disulfide + H2O <=> GDP + Thioredoxin (R02019, EC 1.17.4.1). Catalysed by ribonucleoside-diphosphate reductase alpha chain: nrdA; ribonucleoside-diphosphate reductase beta chain: nrdB.
4) dGDP <=> dGTP. ATP + dGDP <=> ADP + dGTP (R01857, EC 2.7.4.6). Catalysed by nucleoside-diphosphate kinase: ndk.
5) New starting compound: CDP => dCDP. dCDP + Thioredoxin disulfide + H2O <=> Thioredoxin + CDP (R02024, EC 1.17.4.1). Catalysed by ribonucleoside-diphosphate reductase alpha chain: nrdA; ribonucleoside-diphosphate reductase beta chain: nrdB.
6) dCDP <=> dCTP. ATP + dCDP <=> ADP + dCTP (R02326, EC 2.7.4.6). Catalysed by nucleoside-diphosphate kinase: ndk.
7) New starting compound: UDP <=> dUDP. dUDP + Thioredoxin disulfide + H2O <=> Thioredoxin + UDP (R02018, EC 1.17.4.1). Catalysed by ribonucleoside-diphosphate reductase alpha chain: nrdA; ribonucleoside-diphosphate reductase beta chain: nrdB.
8) dUDP <=> dUTP. ATP + dUDP <=> ADP + dUTP (R02331, EC 2.7.4.6). Catalysed by nucleoside-diphosphate kinase: ndk.

Pyrimidine ribonucleotide biosynthesis, UMP => UDP/UTP,CDP/CTP (module M00052, complete in this genome):
1) UMP <=> UDP. ATP + UMP <=> ADP + UDP (R00158, EC 2.7.4.22). Catalysed by uridylate kinase: pyrH (SNE_A02400).
2) UDP <=> UTP. ATP + UDP <=> ADP + UTP (R00156, EC 2.7.4.6). Catalysed by nucleoside-diphosphate kinase: ndk.
3) UTP => CTP. ATP + UTP + Ammonia <=> ADP + Orthophosphate + CTP (R00571, EC 6.3.4.2). Catalysed by CTP synthase: pyrG (SNE_A09570). Alternatively: ATP + UTP + L-Glutamine + H2O <=> ADP + Orthophosphate + CTP + L-Glutamate (R00573, EC 6.3.4.2). Catalysed by CTP synthase: pyrG.
4) CTP <=> CDP. ATP + CDP <=> ADP + CTP (R00570, EC 2.7.4.6). Catalysed by nucleoside-diphosphate kinase: ndk.

Adenine ribonucleotide biosynthesis, IMP => ADP,ATP (module M00049, complete in this genome):
1) IMP => N6-(1,2-Dicarboxyethyl)-AMP. GTP + IMP + L-Aspartate <=> GDP + Orthophosphate + N6-(1,2-Dicarboxyethyl)-AMP (R01135, EC 6.3.4.4). Catalysed by adenylosuccinate synthase: purA (SNE_A21770).
2) N6-(1,2-Dicarboxyethyl)-AMP => AMP. N6-(1,2-Dicarboxyethyl)-AMP <=> Fumarate + AMP (R01083, EC 4.3.2.2). Catalysed by adenylosuccinate lyase: adsl (SNE_A00490).
3) AMP <=> ADP. ATP + AMP <=> 2 ADP (R00127, EC 2.7.4.3). Catalysed by adenylate kinase: adk-A (SNE_A06310), adk-B (SNE_A11180).
4) ADP <=> ATP. ATP + NDP <=> ADP + Nucleoside triphosphate (R00331, EC 2.7.4.6). Catalysed by nucleoside-diphosphate kinase: ndk.

Pyrimidine deoxyribonucleotide biosynthesis, UDP => dTTP (module M00938, partly present):
1) UDP <=> dUDP. Reaction R02018 (nrdA, nrdB), as in step 7 of module M00053.
2) dUDP <=> dUTP. Reaction R02331 (ndk), as in step 8 of module M00053.
3) dUTP => dUMP. dUTP + H2O <=> dUMP + Diphosphate (R02100, EC 3.6.1.23). Catalysed by dUTP diphosphatase: dut (SNE_A04390).
4) dUMP => dTMP. Reaction R02101 or R06613. No gene is listed for this step.
5) dTMP => dTDP. ATP + dTMP <=> ADP + dTDP (R02094, EC 2.7.4.9). Catalysed by dTMP kinase: tmk (SNE_A14090).
6) dTDP <=> dTTP. ATP + dTDP <=> ADP + dTTP (R02093, EC 2.7.4.6). Catalysed by nucleoside-diphosphate kinase: ndk.

Adenine ribonucleotide degradation, AMP => Urate (module M00958, partly present):
1) AMP => IMP. Reaction R00181. No gene is listed for this step.
2) IMP => Inosine. IMP + H2O <=> Inosine + Orthophosphate (R01126, EC 3.1.3.5). Catalysed by 5'/3'-nucleotidase: surE (SNE_A05990).
3) From the substrate of step 1: AMP => Adenosine. AMP + H2O <=> Adenosine + Orthophosphate (R00183, EC 3.1.3.5). Catalysed by 5'/3'-nucleotidase: surE.
4) Adenosine => Inosine. Adenosine + H2O <=> Inosine + Ammonia (R01560, EC 3.5.4.4). Catalysed by purine-nucleoside/S-methyl-5'-thioadenosine phosphorylase / adenosine deaminase: SNE_A02560.
5) Inosine <=> Hypoxanthine. Inosine + Orthophosphate <=> Hypoxanthine + alpha-D-Ribose 1-phosphate (R01863, EC 2.4.2.1). Catalysed by purine-nucleoside/S-methyl-5'-thioadenosine phosphorylase / adenosine deaminase: SNE_A02560.
6) Hypoxanthine => Xanthine. Reaction R01768 or R01769. No gene is listed for this step.
7) Xanthine => Urate. Reaction R02103 or R02107. No gene is listed for this step.

Guanine ribonucleotide biosynthesis, IMP => GDP,GTP (module M00050, partly present):
1) IMP => Xanthosine 5'-phosphate. IMP + NAD+ + H2O <=> Xanthosine 5'-phosphate + NADH + H+ (R01130, EC 1.1.1.205). Catalysed by IMP dehydrogenase: guaB (SNE_A12300).
2) Xanthosine 5'-phosphate => GMP. Reaction R01230 or R01231. No gene is listed for this step.
3) GMP <=> GDP. ATP + GMP <=> ADP + GDP (R00332, EC 2.7.4.8). Catalysed by guanylate kinase: gmk (SNE_A07650).
4) GDP <=> GTP. ATP + GDP <=> ADP + GTP (R00330, EC 2.7.4.6). Catalysed by nucleoside-diphosphate kinase: ndk.

Guanine ribonucleotide degradation, GMP => Urate (module M00959, partly present):
1) GMP => Guanosine. GMP + H2O <=> Guanosine + Orthophosphate (R01227, EC 3.1.3.5). Catalysed by 5'/3'-nucleotidase: surE.
2) Guanosine <=> Guanine. Guanosine + Orthophosphate <=> Guanine + alpha-D-Ribose 1-phosphate (R02147, EC 2.4.2.1). Catalysed by purine-nucleoside/S-methyl-5'-thioadenosine phosphorylase / adenosine deaminase: SNE_A02560.
3) Guanine => Xanthine. Guanine + H2O <=> Xanthine + Ammonia (R01676, EC 3.5.4.3). Catalysed by guanine deaminase: gDA (SNE_A10140).
4) Xanthine => Urate. Reaction R02103 or R02107. No gene is listed for this step.

Further reactions:
- AMP => Adenine. AMP + H2O <=> Adenine + D-Ribose 5-phosphate (R00182, EC 3.2.2.4). Catalysed by AMP nucleosidase: amn (SNE_A04080).
- Hypoxanthine => IMP. IMP + Diphosphate <=> Hypoxanthine + 5-Phospho-alpha-D-ribose 1-diphosphate (R01132, EC 2.4.2.8). Catalysed by hypoxanthine phosphoribosyltransferase: hpt (SNE_A17420).
- dGMP => Deoxyguanosine. dGMP + H2O <=> Deoxyguanosine + Orthophosphate (R01968, EC 3.1.3.5). Catalysed by 5'/3'-nucleotidase: surE.
- Guanine => GMP. GMP + Diphosphate <=> Guanine + 5-Phospho-alpha-D-ribose 1-diphosphate (R01229, EC 2.4.2.8). Catalysed by hypoxanthine phosphoribosyltransferase: hpt.
- dGMP <=> dGDP. ATP + dGMP <=> ADP + dGDP (R02090, EC 2.7.4.8). Catalysed by guanylate kinase: gmk.
- Uracil => UMP. UMP + Diphosphate <=> Uracil + 5-Phospho-alpha-D-ribose 1-diphosphate (R00966, EC 2.4.2.9). Catalysed by uracil phosphoribosyltransferase: upp (SNE_A12750).
- UMP => Uridine. UMP + H2O <=> Uridine + Orthophosphate (R00963, EC 3.1.3.5). Catalysed by 5'/3'-nucleotidase: surE.
- Uridine => UMP. ATP + Uridine <=> ADP + UMP (R00964, EC 2.7.1.48). Catalysed by uridine kinase: udk (SNE_A10020).
- Uridine => UMP. GTP + Uridine <=> GDP + UMP (R00968, EC 2.7.1.48). Catalysed by uridine kinase: udk.
- CMP => Cytidine. CMP + H2O <=> Cytidine + Orthophosphate (R00511, EC 3.1.3.5). Catalysed by 5'/3'-nucleotidase: surE.
- Cytidine => CMP. ATP + Cytidine <=> ADP + CMP (R00513, EC 2.7.1.48). Catalysed by uridine kinase: udk.
- CMP <=> CDP. ATP + CMP <=> ADP + CDP (R00512, EC 2.7.4.25). Catalysed by CMP/dCMP kinase: cmk (SNE_A21740).
- Cytidine => CMP. GTP + Cytidine <=> GDP + CMP (R00517, EC 2.7.1.48). Catalysed by uridine kinase: udk.
- dUMP => dUDP. ATP + dUMP <=> ADP + dUDP (R02098, EC 2.7.4.9). Catalysed by dTMP kinase: tmk.
- dUMP => Deoxyuridine. dUMP + H2O <=> Deoxyuridine + Orthophosphate (R02102, EC 3.1.3.5). Catalysed by 5'/3'-nucleotidase: surE.
- Deoxyuridine => dUMP. ATP + Deoxyuridine <=> ADP + dUMP (R02099, EC 2.7.1.21). Catalysed by thymidine kinase: tdk (SNE_A05230).
- dCMP => Deoxycytidine. dCMP + H2O <=> Deoxycytidine + Orthophosphate (R01664, EC 3.1.3.5). Catalysed by 5'/3'-nucleotidase: surE.
- dCMP <=> dCDP. ATP + dCMP <=> ADP + dCDP (R01665, EC 2.7.4.25). Catalysed by CMP/dCMP kinase: cmk.
- dCTP => dUTP. dCTP + H2O <=> dUTP + Ammonia (R02325, EC 3.5.4.13). Catalysed by dCTP deaminase: dcd (SNE_A14500).
- dTMP => Thymidine. dTMP + H2O <=> Thymidine + Orthophosphate (R01569, EC 3.1.3.5). Catalysed by 5'/3'-nucleotidase: surE.
- Thymidine => dTMP. ATP + Thymidine <=> ADP + dTMP (R01567, EC 2.7.1.21). Catalysed by thymidine kinase: tdk.
- dTTP => dTMP. dTTP + H2O <=> dTMP + Diphosphate (R11323, EC 3.6.1.9, 3.6.1.-). Catalysed by nucleoside triphosphate diphosphatase: yabN (SNE_A08610); nucleoside triphosphate pyrophosphatase: SNE_A08980.
- Adenosine <=> Adenine. Adenosine + Orthophosphate <=> Adenine + alpha-D-Ribose 1-phosphate (R01561, EC 2.4.2.1). Catalysed by purine-nucleoside/S-methyl-5'-thioadenosine phosphorylase / adenosine deaminase: SNE_A02560.
- Xanthine => Xanthosine 5'-phosphate. Xanthosine 5'-phosphate + Diphosphate <=> Xanthine + 5-Phospho-alpha-D-ribose 1-diphosphate (R02142, EC 2.4.2.8). Catalysed by hypoxanthine phosphoribosyltransferase: hpt.
- Xanthosine 5'-phosphate => Xanthosine. Xanthosine 5'-phosphate + H2O <=> Xanthosine + Orthophosphate (R02719, EC 3.1.3.5). Catalysed by 5'/3'-nucleotidase: surE.
- ATP => AMP. ATP + H2O <=> AMP + Diphosphate (R00087, EC 3.6.1.9). Catalysed by nucleoside triphosphate diphosphatase: yabN.
- GTP => GMP. GTP + H2O <=> GMP + Diphosphate (R00426, EC 3.6.1.9). Catalysed by nucleoside triphosphate diphosphatase: yabN.
- UTP => UMP. UTP + H2O <=> UMP + Diphosphate (R00662, EC 3.6.1.9, 3.6.1.-). Catalysed by nucleoside triphosphate diphosphatase: yabN; nucleoside triphosphate pyrophosphatase: SNE_A08980.
- CTP => CMP. CTP + H2O <=> CMP + Diphosphate (R00515, EC 3.6.1.9, 3.6.1.-). Catalysed by nucleoside triphosphate diphosphatase: yabN; nucleoside triphosphate pyrophosphatase: SNE_A08980.
- XTP => Xanthosine 5'-phosphate. XTP + H2O <=> Xanthosine 5'-phosphate + Diphosphate (R02720, EC 3.6.1.66). Catalysed by XTP/dITP diphosphohydrolase: hamA (SNE_A23140).
- dIDP <=> dITP. ATP + dIDP <=> ADP + dITP (R03530, EC 2.7.4.6). Catalysed by nucleoside-diphosphate kinase: ndk.
- dITP => 2'-Deoxyinosine 5'-phosphate. dITP + H2O <=> 2'-Deoxyinosine 5'-phosphate + Diphosphate (R03531, EC 3.6.1.66). Catalysed by XTP/dITP diphosphohydrolase: hamA.
- 2'-Deoxyinosine 5'-phosphate => Deoxyinosine. 2'-Deoxyinosine 5'-phosphate + H2O <=> Deoxyinosine + Orthophosphate (R12958, EC 3.1.3.5). Catalysed by 5'/3'-nucleotidase: surE.
- IDP <=> ITP. ATP + IDP <=> ADP + ITP (R00722, EC 2.7.4.6). Catalysed by nucleoside-diphosphate kinase: ndk.
- dAMP <=> dADP. ATP + dAMP <=> ADP + dADP (R01547, EC 2.7.4.3). Catalysed by adenylate kinase: adk-A, adk-B.
- dAMP => Deoxyadenosine. dAMP + H2O <=> Deoxyadenosine + Orthophosphate (R02088, EC 3.1.3.5). Catalysed by 5'/3'-nucleotidase: surE.

Modules complete in this genome:
- Adenine ribonucleotide biosynthesis, IMP => ADP,ATP (M00049)
- Pyrimidine ribonucleotide biosynthesis, UMP => UDP/UTP,CDP/CTP (M00052)
- Deoxyribonucleotide biosynthesis, ADP/GDP/CDP/UDP => dATP/dGTP/dCTP/dUTP (M00053)
